target_model_Cluster03_t1pks (kaist-sbml/gem): Phenylalanine metabolism
Organism: an organism or community that the file does not name
3 reactions and 9 genes.

1. (3S)-3-hydroxyacyl-CoA hydro-lyase
   H2O + 5-Carboxy-2-pentenoyl-CoA <-> (3S)-3-Hydroxyadipyl-CoA  (cytoplasm)
   Genes: SAP1_RS07250 or SAP1_RS12150 or SAP1_RS37175 or SAP1_RS06730 or SAP1_RS32015 or SAP1_RS04095

2. Phenylpyruvate:oxygen oxidoreductase (hydroxylating,decarboxylating)
   (2-hydroxyphenyl)acetate + CO2 <-> O2 + Phenylpyruvate  (cytoplasm)
   Genes: SAP1_RS09405

3. 2-phenylacetamide amidohydrolase
   H2O + 2-phenylacetamide <-> Phenylacetic acid + Ammonium  (cytoplasm)
   Genes: SAP1_RS37820 or SAP1_RS34500